Organism: Rattus norvegicus
Category: Metabolic

## Description
A triglyceride (TG, triacylglycerol, TAG, or triacylglyceride) is an ester derived from glycerol and three fatty acids. Triglycerides are the main constituents of body fat in humans and other animals, as well as vegetable fat. They are also present in the blood to enable the bidirectional transference of adipose fat and blood glucose from the liver, and are a major component of human skin oils (Wikipedia). De novo biosynthesis of triglycerides is also known as the phosphatidic acid pathway, and it is mainly associated with the liver and adipose tissue. All membrane-localized enzymes are coloured dark green in the image. First, dihydroxyacetone phosphate (or glycerone phosphate) from glycolysis is used by the cytosolic enzyme glycerol-3-phosphate dehydrogenase [NAD(+)] to synthesize sn-glycerol 3-phosphate. Second, the mitochondrial outer membrane enzyme glycerol-3-phosphate acyltransferase esterifies an acyl-group to the sn-1 position of sn-glycerol 3-phosphate to form 1-acyl-sn-glycerol 3-phosphate (lysophosphatidic acid or LPA). The next three steps are localized to the endoplasmic reticulum membrane. The enzyme 1-acyl-sn-glycerol-3-phosphate acyltransferase converts LPA into phosphatidic acid (1,2-diacyl-sn-glycerol 3-phosphate) by esterifying an acyl-group to the sn-2 position of the glycerol backbone. Next, magnesium-dependent phosphatidate phosphatase catalyzes the conversion of phosphatidic acid into diacylglycerol. Last, the enzyme diacylglycerol O-acyltransferase synthesizes triacylglycerol from diacylglycerol and a fatty acyl-CoA.

## Reactions
1. NADH + Dihydroxyacetone phosphate + Hydrogen Ion => NAD + Glycerol 3-phosphate; catalysed by Glycerol-3-phosphate dehydrogenase [NAD(+)], cytoplasmic (Gpd1l)
2. Isodocosanoyl-CoA + Glycerol 3-phosphate => Coenzyme A + LPA(i-22:0/0:0); catalysed by Glycerol-3-phosphate acyltransferase 2, mitochondrial (Gpat2)
3. Transport: LPA(i-22:0/0:0) [Mitochondrial Outer Membrane] => LPA(i-22:0/0:0) [Endoplasmic Reticulum Membrane]
4. LPA(i-22:0/0:0) + Tridecanoyl-CoA => Coenzyme A + PA(i-22:0/13:0); catalysed by 1-acylglycerol-3-phosphate O-acyltransferase 1
5. PA(i-22:0/13:0) + Water => DG(i-22:0/13:0/0:0) + Phosphate; catalysed by Lipin 2
6. Isotetracosanoyl-CoA + DG(i-22:0/13:0/0:0) => Coenzyme A + TG(i-22:0/13:0/i-24:0); catalysed by Diacylglycerol O-acyltransferase (Dgat1)

## Linked pathways
Glycolysis via Dihydroxyacetone phosphate

## Proteins
Glycerol-3-phosphate dehydrogenase [NAD(+)] (Gpd1l, D3ZAP9); Glycerol-3-phosphate acyltransferase 2, mitochondrial (Gpat2, D3ZI76); 1-acylglycerol-3-phosphate O-acyltransferase 1; Lipin 2; Diacylglycerol O-acyltransferase 1 (Dgat1, Q9ERM3)

## Metabolites
Coenzyme A; DG(i-22:0/13:0/0:0); Dihydroxyacetone phosphate; Glycerol 3-phosphate; Hydrogen Ion; Isodocosanoyl-CoA; Isotetracosanoyl-CoA; LPA(i-22:0/0:0); NAD; NADH; PA(i-22:0/13:0); Phosphate; TG(i-22:0/13:0/i-24:0); Tridecanoyl-CoA; Water

Pathway: De Novo Triacylglycerol Biosynthesis TG(i-22:0/13:0/i-24:0) (SMP0107814, PW108855)